Pyruvate metabolism in Lacticaseibacillus paracasei
Subsystem of Lactobacillus paracasei strain L9D (Tjmoutinho/Lactobacillus), a genome-scale metabolic model of Lacticaseibacillus paracasei. It holds 11 reactions and 20 genes.
The model file names no subsystems; reactions are grouped by the subsystem or pathway that their identifiers have in BiGG, VMH, KEGG or MetaCyc, so a group may be only a fragment of its pathway.

reaction | equation | compartment | EC | gene rule | PMID
rxn00146_c: (R)-Lactate:ferricytochrome-c 2-oxidoreductase | 2 Cytochrome c3+ + D-Lactate ⇌ Pyruvate + 2 H+ + 2 Cytochrome c2+ | cytosol | 1.1.2.4 | 1597__SBML_DOT.SBML_DOT__peg_._2832 or 1597__SBML_DOT.SBML_DOT__peg_._828 | -
rxn00152_c: Pyruvate:oxygen 2-oxidoreductase (phosphorylating) | O2 + Phosphate + Pyruvate + H+ → CO2 + H2O2 + Acetylphosphate | cytosol | 1.2.3.3 | 1597__SBML_DOT.SBML_DOT__peg_._2308 or 1597__SBML_DOT.SBML_DOT__peg_._2448 | -
rxn00500_c: (R)-Lactate:NAD+ oxidoreductase | NAD + D-Lactate ⇌ NADH + Pyruvate + H+ | cytosol | 1.1.1.28 | (1597__SBML_DOT.SBML_DOT__peg_._2832 or 1597__SBML_DOT.SBML_DOT__peg_._828) or (1597__SBML_DOT.SBML_DOT__peg_._2832 or 1597__SBML_DOT.SBML_DOT__peg_._828) | -
rxn00145_c: (S)-Lactate:ferricytochrome-c 2-oxidoreductase | 2 Cytochrome c3+ + L-Lactate ⇌ Pyruvate + 2 H+ + 2 Cytochrome c2+ | cytosol | 1.1.2.3 | 1597__SBML_DOT.SBML_DOT__peg_._112 or 1597__SBML_DOT.SBML_DOT__peg_._1878 or 1597__SBML_DOT.SBML_DOT__peg_._2247 or 1597__SBML_DOT.SBML_DOT__peg_._53 | -
rxn00151_c: ATP:pyruvate,phosphate phosphotransferase | ATP + Phosphate + Pyruvate ⇌ PPi + AMP + Phosphoenolpyruvate + 2 H+ | cytosol | 2.7.9.1 | 1597__SBML_DOT.SBML_DOT__peg_._623 | -
rxn00157_c: Acetyl-CoA:formate C-acetyltransferase | Acetyl-CoA + Formate ⇌ CoA + Pyruvate | cytosol | 2.3.1.54 | 1597__SBML_DOT.SBML_DOT__peg_._3144 or 1597__SBML_DOT.SBML_DOT__peg_._3146 | -
rxn00162_c: oxaloacetate carboxy-lyase (pyruvate-forming) | Oxaloacetate + H+ → CO2 + Pyruvate | cytosol | 1.1.1.38, 1.1.1.40, 4.1.1.112 | 1597__SBML_DOT.SBML_DOT__peg_._2153 or 1597__SBML_DOT.SBML_DOT__peg_._2145 or 1597__SBML_DOT.SBML_DOT__peg_._2146 or 1597__SBML_DOT.SBML_DOT__peg_._2044 | -
rxn01053_c: (S)-lactaldehyde:NAD+ oxidoreductase | H2O + NAD + L-Lactaldehyde ⇌ NADH + 2 H+ + L-Lactate | cytosol | 1.2.1.-, 1.2.1.21, 1.2.1.22 | 1597__SBML_DOT.SBML_DOT__peg_._3192 | -
rxn00542_c: (S)-lactate acetaldehyde-lyase (formate-forming) | L-Lactate ⇌ Formate + Acetaldehyde | cytosol | 4.1.2.36 | 1597__SBML_DOT.SBML_DOT__peg_._2390 or 1597__SBML_DOT.SBML_DOT__peg_._870 | -
rxn00159_c: (S)-malate:NAD+ oxidoreductase (decarboxylating) | NAD + L-Malate → NADH + CO2 + Pyruvate | cytosol | 1.1.1.38, 1.1.1.39 | 1597__SBML_DOT.SBML_DOT__peg_._2000 | -
rxn00161_c: (S)-Malate:NADP+ oxidoreductase(oxaloacetate-decarboxylating) | NADP + L-Malate → NADPH + CO2 + Pyruvate | cytosol | 1.1.1.40 | 1597__SBML_DOT.SBML_DOT__peg_._2904 | -

Genes: 1597__SBML_DOT.SBML_DOT__peg_._2308, 1597__SBML_DOT.SBML_DOT__peg_._2448, 1597__SBML_DOT.SBML_DOT__peg_._2832, 1597__SBML_DOT.SBML_DOT__peg_._828, 1597__SBML_DOT.SBML_DOT__peg_._2153, 1597__SBML_DOT.SBML_DOT__peg_._2145, 1597__SBML_DOT.SBML_DOT__peg_._2146, 1597__SBML_DOT.SBML_DOT__peg_._2044, 1597__SBML_DOT.SBML_DOT__peg_._112, 1597__SBML_DOT.SBML_DOT__peg_._1878, 1597__SBML_DOT.SBML_DOT__peg_._2247, 1597__SBML_DOT.SBML_DOT__peg_._53, 1597__SBML_DOT.SBML_DOT__peg_._3192, 1597__SBML_DOT.SBML_DOT__peg_._623, 1597__SBML_DOT.SBML_DOT__peg_._2000, 1597__SBML_DOT.SBML_DOT__peg_._2904, 1597__SBML_DOT.SBML_DOT__peg_._2390, 1597__SBML_DOT.SBML_DOT__peg_._870, 1597__SBML_DOT.SBML_DOT__peg_._3144, 1597__SBML_DOT.SBML_DOT__peg_._3146